Pathway: Two-component system - Pseudomonas putida F1
KEGG pathway ppf02020
Organism: Pseudomonas putida F1 (Prokaryotes > Bacteria > other Gammaproteobacteria > Pseudomonas)
The steps and any description are KEGG's general ones. This genome's genes are matched to them by orthology.
Class: Environmental Information Processing > Signal transduction

## Interactions and regulation (reference wiring, genes placed by orthology)
Orthophosphate is linked to Pput_5229 [phoR] (relation type not given).
Pput_5229 [phoR] activates Pput_5228 [phoB] by phosphorylation.
Magnesium cation is linked to Pput_1217 [phoQ] (relation type not given).
Pput_1217 [phoQ] activates Pput_1216 [phoP] by phosphorylation.
Polymyxin B is linked to Pput_1217 [phoQ] (relation type not given).
Potassium cation is linked to Pput_0262 [envZ] (relation type not given).
Pput_0262 [envZ] activates Pput_0261 [ompR] by phosphorylation.
Pput_1212 [rstB] activates Pput_1211 [rstA] by phosphorylation.
Pput_0358 [creC] activates Pput_0357 [creB] by phosphorylation.
Pput_2386 [cpxR]/Pput_1408 [cpxR] induces expression of Pput_4291 [degP].
D-Glucose is linked to Pput_3749 [rcsC]/Pput_3751 [rcsC] (relation type not given).
Pput_1443 [csrA]/Pput_1938 [csrA]/Pput_3968 [csrA] induces expression of Pput_4067 [barA].
Pput_4067 [barA] activates Pput_1765 [uvrY]/Pput_3091 [uvrY] by phosphorylation.
Copper is linked to Pput_4284 [cusS] group (Pput_4284 [cusS], Pput_0018 [cusS], Pput_3585 [cusS], Pput_0044 [cusS]) (relation type not given).
Pput_4284 [cusS] group activates Pput_0017 [cusR] group (Pput_0017 [cusR], Pput_0061 [cusR], Pput_0043 [cusR], Pput_4283 [cusR], Pput_3584 [cusR]) by phosphorylation.
Pput_0017 [cusR] group induces expression of Pput_0023 [cusF], Pput_0021 [cusB] and Pput_0022 [cusA].
Pput_3639 [evgS]/Pput_2349 [evgS] activates Pput_3638 [evgA]/Pput_1131 [evgA]/Pput_2350 [evgA] by phosphorylation.
L-Noradrenaline/L-Adrenaline activates Pput_3038 [qseC]/Pput_1639 [qseC].
Pput_3038 [qseC]/Pput_1639 [qseC] activates Pput_3039 [qseB]/Pput_1638 [qseB] by phosphorylation.
Pput_3039 [qseB]/Pput_1638 [qseB] induces expression of Pput_1489 [fliC], Pput_1526 [fliA] and Pput_1531 [motA]/Pput_4781 [motA].
Potassium cation activates Pput_1710 [kdpD].
Pput_1710 [kdpD] activates Pput_1711 [kdpE] by phosphorylation.
Pput_1711 [kdpE] induces expression of Pput_1707 [kdpA], Pput_1708 [kdpB], Pput_1709 [kdpC] and Pput_1706 [kdpF].
Pput_4300 [tctE] activates Pput_4301 [tctD] by phosphorylation.
Pput_4301 [tctD] induces expression of Pput_4305 [tctA]/Pput_3076 [tctA], Pput_4304 [tctB] and Pput_4303 [tctC].
Pput_0613 [pprB] induces expression of Pput_3332 [cupE] group (Pput_3332 [cupE], Pput_3335 [cupE], Pput_3336 [cupE], Pput_3337 [cupE], Pput_3338 [cupE], Pput_3334 [fimC], Pput_3835 [fimD], Pput_3755 [fimD], Pput_3333 [fimD]).
Nitrogen is linked to Pput_4922 [glnL] (relation type not given).
Pput_4922 [glnL] activates Pput_4923 [glnG] by phosphorylation.
Pput_4923 [glnG] induces expression of Pput_4920 [glnA] group (Pput_4920 [glnA], Pput_1342 [glnA], Pput_3559 [glnA], Pput_2566 [glnA], Pput_5091 [glnA], Pput_1455 [glnA], Pput_5090 [glnA], Pput_5208 [glnA]).
Succinate/(S)-Malate/L-Aspartate is linked to Pput_4321 [dctB]/Pput_0279 [dctB] (relation type not given).
Pput_4321 [dctB]/Pput_0279 [dctB] activates Pput_4322 [dctD]/Pput_0278 [dctD] by phosphorylation.
Pput_4322 [dctD]/Pput_0278 [dctD] induces expression of Pput_3483 [dctA] group (Pput_3483 [dctA], Pput_1218 [dctA], Pput_1364 [dctA], Pput_3684 [dctA]).
Pput_0149 [kinB] activates Pput_0150 [algB] by phosphorylation.
Pput_0150 [algB] induces expression of Pput_4437 [algD].
Pput_0991 [rpoN] induces expression of Pput_0675 [pilA].
L-Noradrenaline/L-Adrenaline is linked to Pput_3038 [qseC]/Pput_1639 [qseC] (relation type not given).
The complex of Pput_4863 [pilJ] + Pput_4862 [chpA] + Pput_4864 [pilI] activates Pput_4866 [pilG] and Pput_4865 [pilH] by phosphorylation.
The complex of Pput_1529 [cheA] + Pput_1390 [aer] group (Pput_1390 [aer], Pput_3481 [aer], Pput_3628 [aer], Pput_4894 [mcp], Pput_4520 [mcp], Pput_3621 [mcp], Pput_0804 [mcp], Pput_1257 [mcp], Pput_2091 [mcp], Pput_2149 [mcp], Pput_2217 [mcp], Pput_0339 [mcp], Pput_0342 [mcp], Pput_0623 [mcp], Pput_2828 [mcp], Pput_2348 [mcp], Pput_3489 [mcp], Pput_3892 [mcp], Pput_4352 [mcp], Pput_4895 [mcp]) + Pput_1535 [cheW]/Pput_1534 [cheW] activates Pput_1527 [cheY], Pput_1530 [cheB]/Pput_2004 [cheB] and Pput_0826 [cheV]/Pput_1461 [cheV]/Pput_3612 [cheV] by phosphorylation.
Pput_1530 [cheB]/Pput_2004 [cheB] inhibits Pput_1390 [aer] group by demethylation.
Pput_2003 [cheR]/Pput_1462 [cheR] activates Pput_1390 [aer] group by methylation.
The complex of Pput_4234 [wspA] + Pput_4233 [wspB]/Pput_4231 [wspD] + Pput_4230 [wspE] activates Pput_4228 [wspR] and Pput_4229 [wspF] by phosphorylation.
Pput_4229 [wspF] inhibits Pput_4234 [wspA] by demethylation.
Pput_4228 [wspR] is linked to 3',5'-Cyclic diGMP (relation type not given).
Fe-enterobactin is linked to Pput_0567 [pfeS]/Pput_4065 [pfeS] (relation type not given).
Pput_0567 [pfeS]/Pput_4065 [pfeS] activates Pput_4066 [pfeR]/Pput_0568 [pfeR] by phosphorylation.
Pput_4066 [pfeR]/Pput_0568 [pfeR] induces expression of Pput_3496 [fepA].
Pput_4232 [wspC] activates Pput_4234 [wspA] by methylation.
Pput_0207 [algR] induces expression of Pput_4437 [algD].
Pput_1494 [flrA] induces expression of Pput_1495 [flrB].
Pput_1495 [flrB] activates Pput_1496 [flrC] by phosphorylation.
Pput_0991 [rpoN] induces expression of Pput_1495 [flrB].
Pput_0991 [rpoN] induces expression of Pput_1108 [aauS].
Pput_1108 [aauS] activates Pput_1107 [aauR] by phosphorylation.
Pput_1107 [aauR] induces expression of Pput_3237 [aspQ], Pput_1109 [gltL], Pput_1110 [gltK], Pput_1111 [gltJ] and Pput_1112 [gltI].
L-Glutamate is linked to Pput_1108 [aauS] (relation type not given).
Pput_0926 [regB] activates Pput_0927 [regA] by phosphorylation.
Pput_0927 [regA] induces expression of Pput_4407 [UQCRFS1], Pput_4406 [CYTB], Pput_4405 [CYC1], Pput_1618 [ccoN]/Pput_1613 [ccoN], Pput_1617 [ccoO]/Pput_1612 [ccoO], Pput_1611 [ccoQ]/Pput_1616 [ccoQ], Pput_1615 [ccoP]/Pput_1610 [ccoP], Pput_4513 [cydA] and Pput_4512 [cydB].
Pput_3840 [sagS] activates Pput_1505 [hptB] by phosphorylation.
Pput_1505 [hptB] activates Pput_1504 [hsbR] by phosphorylation.
Pput_1504 [hsbR] inhibits Pput_1503 [hsbA] by phosphorylation.
Pput_1503 [hsbA] inhibits Pput_1459 [flgM].
Pput_1459 [flgM] inhibits Pput_1526 [fliA].
Pput_1695 [two-component system, sensor histidine kinase] activates Pput_1505 [hptB] by phosphorylation.
Pput_2172 [two-component system, sensor histidine kinase] activates Pput_1505 [hptB] by phosphorylation.

## Genes
Pput_5229: PAS/PAC sensor signal transduction histidine kinase [K07636; EC 2.7.13.3]
Pput_5228: two component transcriptional regulator, winged helix family [K07657]
Pput_1951: phosphate ABC transporter substrate-binding protein, PhoT family [K02040]
Pput_2164: phosphate ABC transporter substrate-binding protein, PhoT family [K02040]
Pput_5237: phosphate ABC transporter substrate-binding protein, PhoT family [K02040]
Pput_1217: integral membrane sensor signal transduction histidine kinase [K07637; EC 2.7.13.3]
Pput_1216: two component transcriptional regulator, winged helix family [K07660]
Pput_0262: Osmolarity sensor protein envZ [K07638; EC 2.7.13.3]
Pput_0261: Two-component response regulator OmpR [K07659]
Pput_2386: two component transcriptional regulator, winged helix family [K07662]
Pput_1408: two component transcriptional regulator, winged helix family [K07662]
Pput_1212: integral membrane sensor signal transduction histidine kinase [K07639; EC 2.7.13.3]
Pput_1211: two component transcriptional regulator, winged helix family [K07661]
Pput_4291: protease Do [K04771; EC 3.4.21.107]
Pput_0358: integral membrane sensor signal transduction histidine kinase [K07641; EC 2.7.13.3]
Pput_0357: two component transcriptional regulator, winged helix family [K07663]
Pput_2186: efflux transporter, RND family, MFP subunit [K07799]
Pput_2187: acriflavin resistance protein [K07788]
Pput_2188: acriflavin resistance protein [K07789]
Pput_4284: heavy metal sensor signal transduction histidine kinase [K07644; EC 2.7.13.3]
Pput_0018: heavy metal sensor signal transduction histidine kinase [K07644; EC 2.7.13.3]
Pput_3585: heavy metal sensor signal transduction histidine kinase [K07644; EC 2.7.13.3]
Pput_0044: heavy metal sensor signal transduction histidine kinase [K07644; EC 2.7.13.3]
Pput_0017: two component heavy metal response transcriptional regulator, winged helix family [K07665]
Pput_0061: two component transcriptional regulator, winged helix family [K07665]
Pput_0043: two component heavy metal response transcriptional regulator, winged helix family [K07665]
Pput_4283: two component heavy metal response transcriptional regulator, winged helix family [K07665]
Pput_3584: two component heavy metal response transcriptional regulator, winged helix family [K07665]
Pput_0023: hypothetical protein [K07810]
Pput_0021: efflux transporter, RND family, MFP subunit [K07798]
Pput_0022: heavy metal efflux pump, CzcA family [K07787]
Pput_3038: integral membrane sensor signal transduction histidine kinase [K07645; EC 2.7.13.3]
Pput_1639: integral membrane sensor signal transduction histidine kinase [K07645; EC 2.7.13.3]
Pput_3039: two component transcriptional regulator, winged helix family [K07666]
Pput_1638: two component transcriptional regulator, winged helix family [K07666]
Pput_1489: flagellin domain protein [K02406]
Pput_1526: RNA polymerase, sigma 28 subunit, SigD/FliA/WhiG [K02405]
Pput_1531: MotA/TolQ/ExbB proton channel [K02556]
Pput_4781: Flagellar motor component-like protein [K02556]
Pput_1710: osmosensitive K+ channel signal transduction histidine kinase [K07646; EC 2.7.13.3]
Pput_1711: two component transcriptional regulator, winged helix family [K07667]
Pput_1707: potassium-transporting ATPase, A subunit [K01546]
Pput_1708: K+-transporting ATPase, B subunit [K01547; EC 7.2.2.6]
Pput_1709: potassium-transporting ATPase, C subunit [K01548]
Pput_1706: K+-transporting ATPase, F subunit [K01545]
Pput_4300: integral membrane sensor signal transduction histidine kinase [K07649; EC 2.7.13.3]
Pput_4301: two component transcriptional regulator, winged helix family [K07774]
Pput_4305: protein of unknown function DUF112, transmembrane [K07793]
Pput_3076: hypothetical protein [K07793]
Pput_4304: hypothetical protein [K07794]
Pput_4303: Uncharacterized protein UPF0065 [K07795]
Pput_0126: cytochrome oxidase assembly [K02259; EC 1.17.99.9]
Pput_0001: chromosomal replication initiator protein DnaA [K02313]
Pput_1231: protein of unknown function DUF470 [K14205; EC 2.3.2.3]
Pput_1235: outer membrane porin [K18093; EC 3.4.21.-]
Pput_5160: outer membrane porin [K18093; EC 3.4.21.-]
Pput_0567: integral membrane sensor signal transduction histidine kinase [K19609; EC 2.7.13.3]
Pput_4065: integral membrane sensor signal transduction histidine kinase [K19609; EC 2.7.13.3]
Pput_4066: two component transcriptional regulator, winged helix family [K19610]
Pput_0568: two component transcriptional regulator, winged helix family [K19610]
Pput_3496: TonB-dependent siderophore receptor [K19611]
Pput_0207: Two-component response regulator AlgR [K08083]
Pput_4437: GDP-mannose 6-dehydrogenase [K00066; EC 1.1.1.132]
Pput_3092: integral membrane sensor signal transduction histidine kinase [K07675; EC 2.7.13.3]
Pput_3749: histidine kinase [K07677; EC 2.7.13.3]
Pput_3751: multi-sensor hybrid histidine kinase [K07677; EC 2.7.13.3]
Pput_3752: two component transcriptional regulator, LuxR family [K07687]
Pput_4067: multi-sensor hybrid histidine kinase [K07678; EC 2.7.13.3]
Pput_1765: two component transcriptional regulator, LuxR family [K07689]
Pput_3091: two component transcriptional regulator, LuxR family [K07689]
Pput_1443: carbon storage regulator, CsrA [K03563]
Pput_1938: carbon storage regulator, CsrA [K03563]
Pput_3968: carbon storage regulator, CsrA [K03563]
Pput_3639: multi-sensor hybrid histidine kinase [K07679; EC 2.7.13.3]
Pput_2349: amino acid-binding domain sensor hybrid histidine kinase [K07679; EC 2.7.13.3]
Pput_3638: two component transcriptional regulator, LuxR family [K07690]
Pput_1131: two component transcriptional regulator, LuxR family [K07690]
Pput_2350: two component transcriptional regulator, LuxR family [K07690]
Pput_2813: beta-lactamase [K01467; EC 3.5.2.6]
Pput_0613: two component transcriptional regulator, LuxR family [K27077]
Pput_3332: Spore coat U domain protein [K27078]
Pput_3335: Spore coat U domain protein [K27078]
Pput_3336: Spore coat U domain protein [K27078]
Pput_3337: Spore coat U domain protein [K27078]
Pput_3338: Spore coat U domain protein [K27078]
Pput_3334: P pilus assembly protein chaperone PapD-like protein [K07346]
Pput_3835: fimbrial biogenesis outer membrane usher protein [K07347]
Pput_3755: fimbrial biogenesis outer membrane usher protein [K07347]
Pput_3333: fimbrial biogenesis outer membrane usher protein [K07347]
Pput_4188: metal dependent phosphohydrolase [K00990; EC 2.7.7.59]
Pput_4922: signal transduction histidine kinase, nitrogen specific, NtrB [K07708; EC 2.7.13.3]
Pput_4923: nitrogen metabolism transcriptional regulator, NtrC, Fis Family [K07712]
Pput_4920: L-glutamine synthetase [K01915; EC 6.3.1.2]
Pput_1342: glutamate--putrescine ligase [K01915; EC 6.3.1.2]
Pput_3559: glutamine synthetase, catalytic region [K01915; EC 6.3.1.2]
Pput_2566: L-glutamine synthetase [K01915; EC 6.3.1.2]
Pput_5091: glutamate--putrescine ligase [K01915; EC 6.3.1.2]
Pput_1455: L-glutamine synthetase [K01915; EC 6.3.1.2]
Pput_5090: L-glutamine synthetase [K01915; EC 6.3.1.2]
Pput_5208: glutamate--putrescine ligase [K01915; EC 6.3.1.2]
Pput_4561: Two-component response regulator CbrB [K07713]
Pput_2592: short chain fatty acid transporter [K02106]
Pput_0621: 3-ketoacyl-CoA thiolase [K00626; EC 2.3.1.9]
Pput_2009: acetyl-CoA acetyltransferase [K00626; EC 2.3.1.9]
Pput_3690: acetyl-CoA acetyltransferase [K00626; EC 2.3.1.9]
Pput_3523: acetyl-CoA acetyltransferase [K00626; EC 2.3.1.9]
Pput_4498: acetyl-CoA acetyltransferase [K00626; EC 2.3.1.9]
Pput_2403: acetyl-CoA acetyltransferase [K00626; EC 2.3.1.9]
Pput_4321: integral membrane sensor signal transduction histidine kinase [K10125; EC 2.7.13.3]
Pput_0279: integral membrane sensor signal transduction histidine kinase [K10125; EC 2.7.13.3]
Pput_4322: two component, sigma54 specific, transcriptional regulator, Fis family [K10126]
Pput_0278: two component, sigma54 specific, transcriptional regulator, Fis family [K10126]
Pput_3483: sodium:dicarboxylate symporter [K11103]
Pput_1218: sodium:dicarboxylate symporter [K11103]
Pput_1364: sodium:dicarboxylate symporter [K11103]
Pput_3684: sodium:dicarboxylate symporter [K11103]
Pput_0991: RNA polymerase, sigma 54 subunit, RpoN/SigL [K03092]
Pput_0675: Fimbrial protein pilin [K02650]
Pput_0149: Alginate biosynthesis sensor protein KinB [K11383; EC 2.7.13.3]
Pput_0150: Two-component response regulator AlgB [K11384]
Pput_2003: MCP methyltransferase, CheR-type [K00575; EC 2.1.1.80]
Pput_1462: MCP methyltransferase, CheR-type [K00575; EC 2.1.1.80]
Pput_4894: methyl-accepting chemotaxis sensory transducer [K03406]
Pput_4520: methyl-accepting chemotaxis sensory transducer [K03406]
Pput_3621: methyl-accepting chemotaxis sensory transducer [K03406]
Pput_0804: methyl-accepting chemotaxis sensory transducer [K03406]
Pput_1257: methyl-accepting chemotaxis sensory transducer [K03406]
Pput_2091: methyl-accepting chemotaxis sensory transducer [K03406]
Pput_2149: methyl-accepting chemotaxis sensory transducer [K03406]
Pput_2217: methyl-accepting chemotaxis sensory transducer [K03406]
Pput_0339: methyl-accepting chemotaxis sensory transducer [K03406]
Pput_0342: methyl-accepting chemotaxis sensory transducer [K03406]
Pput_0623: methyl-accepting chemotaxis sensory transducer [K03406]
Pput_2828: methyl-accepting chemotaxis sensory transducer [K03406]
Pput_2348: methyl-accepting chemotaxis sensory transducer [K03406]
Pput_3489: methyl-accepting chemotaxis sensory transducer [K03406]
Pput_3892: methyl-accepting chemotaxis sensory transducer [K03406]
Pput_4352: methyl-accepting chemotaxis sensory transducer [K03406]
Pput_4895: methyl-accepting chemotaxis sensory transducer [K03406]
Pput_1390: methyl-accepting chemotaxis sensory transducer [K03776]
Pput_3481: methyl-accepting chemotaxis sensory transducer [K03776]
Pput_3628: methyl-accepting chemotaxis sensory transducer [K03776]
Pput_1535: putative CheW protein [K03408]
Pput_1534: putative CheW protein [K03408]
Pput_1529: CheA signal transduction histidine kinase [K03407; EC 2.7.13.3]
Pput_1527: response regulator receiver protein [K03413]
Pput_1530: response regulator receiver modulated CheB methylesterase [K03412; EC 3.1.1.61, 3.5.1.44]
Pput_2004: CheB methylesterase [K03412; EC 3.1.1.61, 3.5.1.44]
Pput_0826: putative CheW protein [K03415]
Pput_1461: putative CheW protein [K03415]
Pput_3612: putative CheW protein [K03415]
Pput_4863: methyl-accepting chemotaxis sensory transducer [K02660]
Pput_4864: putative CheW protein [K02659]
Pput_4862: CheA signal transduction histidine kinase [K06596]
Pput_4866: response regulator receiver protein [K02657]
Pput_4865: response regulator receiver protein [K02658]
Pput_4861: CheW domain protein [K06598]
Pput_4232: MCP methyltransferase, CheR-type [K13486]
Pput_4234: methyl-accepting chemotaxis sensory transducer [K13487]
Pput_4233: putative CheW protein [K13488]
Pput_4231: putative CheW protein [K13489]
Pput_4230: CheA signal transduction histidine kinase [K13490]
Pput_4229: response regulator receiver modulated CheB methylesterase [K13491; EC 3.1.1.61]
Pput_4228: response regulator receiver modulated diguanylate cyclase [K11444; EC 2.7.7.65]
Pput_3339: multi-sensor signal transduction histidine kinase [K11354; EC 2.7.13.3]
Pput_1494: sigma54 specific transcriptional regulator, Fis family [K10941]
Pput_1495: PAS/PAC sensor signal transduction histidine kinase [K10942; EC 2.7.13.3]
Pput_1496: two component, sigma54 specific, transcriptional regulator, Fis family [K10943]
Pput_1108: integral membrane sensor signal transduction histidine kinase [K17060; EC 2.7.13.3]
Pput_1107: two component, sigma54 specific, transcriptional regulator, Fis family [K17061]
Pput_1109: L-aspartate ABC transporter ATP-binding protein / L-glutamate ABC transporter ATP-binding protein [K10004; EC 7.4.2.1]
Pput_1110: L-glutamate ABC transporter membrane protein / L-aspartate ABC transporter membrane protein [K10002]
Pput_1111: L-glutamate ABC transporter membrane protein / L-aspartate ABC transporter membrane protein [K10003]
Pput_1112: L-glutamate-binding protein / L-aspartate-binding protein [K10001]
Pput_3237: L-asparaginase, type II [K05597; EC 3.5.1.38]
Pput_0457: putative transcriptional regulator, Crp/Fnr family [K10914]
Pput_3197: Glutaminase [K01425; EC 3.5.1.2]
Pput_0926: integral membrane sensor signal transduction histidine kinase [K15011; EC 2.7.13.3]
Pput_0927: two component transcriptional regulator, Fis family [K15012]
Pput_4407: ubiquinol-cytochrome c reductase, iron-sulfur subunit [K00411; EC 7.1.1.8]
Pput_4406: Cytochrome b/b6, N-terminal domain protein [K00412]
Pput_4405: Cytochrome c1-like protein [K00413]
Pput_1618: cytochrome c oxidase, cbb3-type, subunit I [K00404; EC 7.1.1.9]
Pput_1613: cytochrome c oxidase, cbb3-type, subunit I [K00404; EC 7.1.1.9]
Pput_1617: cytochrome c oxidase, cbb3-type, subunit II [K00405]
Pput_1612: cytochrome c oxidase, cbb3-type, subunit II [K00405]
Pput_1611: Cbb3-type cytochrome oxidase component [K00407]
Pput_1616: hypothetical protein [K00407]
Pput_1615: cytochrome c oxidase, cbb3-type, subunit III [K00406]
Pput_1610: cytochrome c oxidase, cbb3-type, subunit III [K00406]
Pput_4513: cytochrome bd quinol oxidase subunit 1 apoprotein [K00425; EC 7.1.1.7]
Pput_4512: cytochrome bd quinol oxidase subunit 2 apoprotein [K00426; EC 7.1.1.7]
Pput_4799: type I secretion outer membrane protein, TolC family [K12340]
Pput_2590: polysaccharide export protein [K01991]
Pput_3905: polysaccharide export protein [K01991]
Pput_3811: protein tyrosine phosphatase [K25307; EC 3.1.3.48]
Pput_0378: RNA polymerase, sigma-24 subunit, ECF subfamily [K23514]
Pput_2194: RNA polymerase, sigma-24 subunit, ECF subfamily [K23514]
Pput_0181: RNA polymerase, sigma-24 subunit, ECF subfamily [K23514]
Pput_0844: RNA polymerase, sigma-24 subunit, ECF subfamily [K23514]
Pput_0737: RNA polymerase, sigma-24 subunit, ECF subfamily [K23514]
Pput_3664: RNA polymerase, sigma-24 subunit, ECF subfamily [K23514]
Pput_0377: anti-FecI sigma factor, FecR [K07165]
Pput_0845: anti-FecI sigma factor, FecR [K07165]
Pput_1044: anti-FecI sigma factor, FecR [K07165]
Pput_2195: anti-FecI sigma factor, FecR [K07165]
Pput_2219: anti-FecI sigma factor, FecR [K07165]
Pput_3665: anti-FecI sigma factor, FecR [K07165]
Pput_0896: anti-FecI sigma factor, FecR [K07165]
Pput_0180: anti-FecI sigma factor, FecR [K07165]
Pput_4466: anti-FecI sigma factor, FecR [K07165]
Pput_0736: anti-FecI sigma factor, FecR [K07165]
Pput_3840: histidine kinase [K20973; EC 2.7.13.3]
Pput_1695: integral membrane sensor hybrid histidine kinase [K20974; EC 2.7.13.3]
Pput_2172: PAS/PAC sensor hybrid histidine kinase [K20975; EC 2.7.13.3]
Pput_1505: Hpt protein [K20976]
Pput_1504: response regulator receiver protein [K20977]
Pput_1503: anti-sigma-factor antagonist [K20978]
Pput_1459: anti-sigma-28 factor, FlgM [K02398]
